A KEGG organism pathway
Organism: Enterobacter sp. DSM 30060 (Prokaryotes > Bacteria > Enterobacteria > Enterobacter)
The steps and any description are KEGG's general ones. This genome's genes are matched to them by orthology.

Interactions and regulation (reference wiring, genes placed by orthology):
Key: -> activation, -| inhibition, => induced expression, =| repressed expression, --- binding, -+- dissociation, ..> indirect effect, -/- lost interaction, ... state change.
ptsI -> ptsH (phosphorylation)
ptsH -> the complex of crr + ptsG; nagE; the complex of malX/HWQ15_02070 [malX]/HWQ15_03300 [malX] + crr; HWQ15_02225 [scrA]/HWQ15_19745 [scrA]; the complex of ascF + crr; the complex of treB + crr; crr; the complex of celB group (celB, chbC, HWQ15_03575 [celB], HWQ15_08410 [celB], HWQ15_11545 [celB], HWQ15_15365 [celB]) + chbB/HWQ15_08415 [celA]/HWQ15_09595 [celA] + chbA/HWQ15_08400 [celC]/HWQ15_09590 [celC]; HWQ15_07285 [mtlA]; mngA; the complex of HWQ15_21610 [manZ] + manY + manX; the complex of agaV + HWQ15_05065 [agaE] + HWQ15_05060 [agaW] + HWQ15_05070 [agaF]; HWQ15_05070 [agaF]; the complex of HWQ15_02985 [srlE] + srlB + srlA; the complex of ulaA/HWQ15_00925 [ulaA] + ulaC/HWQ15_00935 [ulaC] + ulaB/HWQ15_00930 [ulaB]; HWQ15_13875 [ptsG] (phosphorylation)
The complex of crr + ptsG is linked to D-Glucose 6-phosphate (relation type not given)
The complex of HWQ15_21610 [manZ] + manY + manX is linked to D-Mannose 6-phosphate (relation type not given)
HWQ15_13875 [ptsG] is linked to D-Glucose 6-phosphate (relation type not given)
nagE is linked to N-Acetyl-D-glucosamine 6-phosphate (relation type not given)
The complex of malX/HWQ15_02070 [malX]/HWQ15_03300 [malX] + crr is linked to Maltose 6'-phosphate/D-Glucose 6-phosphate (relation type not given)
HWQ15_02225 [scrA]/HWQ15_19745 [scrA] is linked to Sucrose 6-phosphate (relation type not given)
The complex of ascF + crr is linked to Arbutin 6-phosphate/Salicin 6-phosphate/6-Phospho-beta-D-glucosyl-(1,4)-D-glucose (relation type not given)
HWQ15_05070 [agaF] is linked to D-Galactosamine 6-phosphate (relation type not given)
The complex of agaV + HWQ15_05065 [agaE] + HWQ15_05060 [agaW] + HWQ15_05070 [agaF] is linked to N-Acetyl-D-galactosamine 6-phosphate (relation type not given)
crr is linked to N-Acetylmuramic acid 6-phosphate (relation type not given)
The complex of treB + crr is linked to alpha,alpha'-Trehalose 6-phosphate (relation type not given)
The complex of HWQ15_02985 [srlE] + srlB + srlA is linked to Sorbitol 6-phosphate (relation type not given)
mngA is linked to 2-O-(6-Phospho-alpha-mannosyl)-D-glycerate (relation type not given)
HWQ15_07285 [mtlA] is linked to D-Mannitol 1-phosphate (relation type not given)
The complex of ulaA/HWQ15_00925 [ulaA] + ulaC/HWQ15_00935 [ulaC] + ulaB/HWQ15_00930 [ulaB] is linked to L-Ascorbate 6-phosphate (relation type not given)
The complex of celB group + chbB/HWQ15_08415 [celA]/HWQ15_09595 [celA] + chbA/HWQ15_08400 [celC]/HWQ15_09590 [celC] is linked to N,N'-Diacetylchitobiose 6'-phosphate/6-Phospho-beta-D-glucosyl-(1,4)-D-glucose (relation type not given)
ptsI -> fruB/ptsH (phosphorylation)
fruB/ptsH -> fruA (phosphorylation)
D-Glucose is linked to the complex of crr + ptsG (relation type not given)
D-Mannose is linked to the complex of HWQ15_21610 [manZ] + manY + manX (relation type not given)
fruK is linked to beta-D-Fructose 1,6-bisphosphate (relation type not given)
N-Acetyl-D-glucosamine is linked to nagE (relation type not given)
Maltose/D-Glucose is linked to the complex of malX/HWQ15_02070 [malX]/HWQ15_03300 [malX] + crr (relation type not given)
D-Glucose/D-Glucoside is linked to HWQ15_13875 [ptsG] (relation type not given)
ptsP -> npr (phosphorylation)
npr -> ptsN (phosphorylation)
Sucrose is linked to HWQ15_02225 [scrA]/HWQ15_19745 [scrA] (relation type not given)
Arbutin/Salicin/Cellobiose is linked to the complex of ascF + crr (relation type not given)
N-Acetyl-D-galactosamine is linked to the complex of agaV + HWQ15_05065 [agaE] + HWQ15_05060 [agaW] + HWQ15_05070 [agaF] (relation type not given)
D-Galactosamine is linked to HWQ15_05070 [agaF] (relation type not given)
Nitrogen is linked to ptsN (relation type not given)
alpha,alpha-Trehalose is linked to the complex of treB + crr (relation type not given)
N-Acetylmuramate is linked to crr (relation type not given)
D-Sorbitol is linked to the complex of HWQ15_02985 [srlE] + srlB + srlA (relation type not given)
Mannitol is linked to HWQ15_07285 [mtlA] (relation type not given)
2-O-(alpha-D-Mannosyl)-D-glycerate is linked to mngA (relation type not given)
Ascorbate is linked to the complex of ulaA/HWQ15_00925 [ulaA] + ulaC/HWQ15_00935 [ulaC] + ulaB/HWQ15_00930 [ulaB] (relation type not given)
Cellobiose/Chitobiose is linked to the complex of celB group + chbB/HWQ15_08415 [celA]/HWQ15_09595 [celA] + chbA/HWQ15_08400 [celC]/HWQ15_09590 [celC] (relation type not given)

Genes:
ptsI (HWQ15_01380): phosphoenolpyruvate-protein phosphotransferase PtsI [K08483; EC 2.7.3.9]
ptsH (HWQ15_01375): phosphocarrier protein Hpr [K02784]
HWQ15_13875: PTS transporter subunit EIIC [K20118; EC 2.7.1.199]
crr (HWQ15_01385): PTS glucose transporter subunit IIA [K02777; EC 2.7.1.-]
ptsG (HWQ15_16760): PTS glucose transporter subunit IIBC [K02779; EC 2.7.1.199]
nagE (HWQ15_14710): PTS N-acetyl glucosamine transporter subunit IIABC [K02804; EC 2.7.1.193]
HWQ15_02070: PTS transporter subunit EIIC [K02791; EC 2.7.1.199, 2.7.1.208]
HWQ15_03300: PTS transporter subunit EIIC [K02791; EC 2.7.1.199, 2.7.1.208]
malX (HWQ15_05090): PTS maltose transporter subunit IICB [K02791; EC 2.7.1.199, 2.7.1.208]
HWQ15_02225: PTS transporter subunit EIIC [K02810; EC 2.7.1.211]
HWQ15_19745: PTS sucrose transporter subunit IIBC [K02810; EC 2.7.1.211]
ascF (HWQ15_03050): PTS cellobiose/arbutin/salicin transporter subunit IIBC [K02753; EC 2.7.1.-]
HWQ15_08280: PTS transporter subunit EIIC [K02750; EC 2.7.1.208, 2.7.1.-]
treB (HWQ15_10950): PTS trehalose transporter subunit IIBC [K02819; EC 2.7.1.201]
HWQ15_07285: PTS mannitol transporter subunit IICBA [K02800; EC 2.7.1.197]
mngA (HWQ15_14895): PTS 2-O-a-mannosyl-D-glycerate transporter subunit IIABC [K11200; EC 2.7.1.195]
HWQ15_08400: PTS lactose/cellobiose transporter subunit IIA [K02759; EC 2.7.1.196, 2.7.1.205]
HWQ15_09590: PTS lactose/cellobiose transporter subunit IIA [K02759; EC 2.7.1.196, 2.7.1.205]
chbA (HWQ15_17210): PTS N,N'-diacetylchitobiose transporter subunit IIA [K02759; EC 2.7.1.196, 2.7.1.205]
HWQ15_08415: PTS sugar transporter subunit IIB [K02760; EC 2.7.1.196, 2.7.1.205]
HWQ15_09595: PTS sugar transporter subunit IIB [K02760; EC 2.7.1.196, 2.7.1.205]
chbB (HWQ15_17200): PTS N,N'-diacetylchitobiose transporter subunit IIB [K02760; EC 2.7.1.196, 2.7.1.205]
celB (HWQ15_01570): PTS cellobiose transporter subunit IIC [K02761]
HWQ15_03575: PTS sugar transporter subunit IIC [K02761]
HWQ15_08410: PTS sugar transporter subunit IIC [K02761]
HWQ15_11545: PTS cellobiose transporter subunit IIC [K02761]
HWQ15_15365: PTS sugar transporter subunit IIC [K02761]
chbC (HWQ15_17205): PTS N,N'-diacetylchitobiose transporter subunit IIC [K02761]
manX (HWQ15_21600): PTS mannose transporter subunit IIAB [K02794; EC 2.7.1.191]
manY (HWQ15_21605): PTS mannose transporter subunit IIC [K02795]
HWQ15_21610: PTS mannose transporter subunit IID [K02796]
HWQ15_05070: PTS sugar transporter subunit IIA [K02744; EC 2.7.1.-]
agaV (HWQ15_05055): PTS N-acetylgalactosamine transporter subunit IIB [K02745; EC 2.7.1.-]
HWQ15_05060: PTS mannose/fructose/sorbose/N-acetylgalactosamine transporter subunit IIC [K02746]
HWQ15_05065: PTS mannose/fructose/sorbose transporter family subunit IID [K02747]
srlB (HWQ15_02990): PTS glucitol/sorbitol transporter subunit IIA [K02781; EC 2.7.1.198]
HWQ15_02985: PTS glucitol/sorbitol transporter subunit IIB [K02782; EC 2.7.1.198]
srlA (HWQ15_02980): PTS glucitol/sorbitol transporter subunit IIC [K02783]
HWQ15_00935: PTS sugar transporter subunit IIA [K02821; EC 2.7.1.194]
ulaC (HWQ15_10655): PTS ascorbate transporter subunit IIA [K02821; EC 2.7.1.194]
HWQ15_00930: PTS sugar transporter subunit IIB [K02822; EC 2.7.1.194]
ulaB (HWQ15_10650): PTS ascorbate transporter subunit IIB [K02822; EC 2.7.1.194]
HWQ15_00925: PTS ascorbate transporter subunit IIC [K03475]
ulaA (HWQ15_10645): PTS ascorbate transporter subunit IIC [K03475]
fruB (HWQ15_00490): fused PTS fructose transporter subunit IIA/HPr protein [K11183; EC 2.7.1.202]
fruA (HWQ15_00480): PTS fructose transporter subunit IIBC [K02770; EC 2.7.1.202]
fruK (HWQ15_00485): 1-phosphofructokinase [K00882; EC 2.7.1.56]
ptsP (HWQ15_03520): phosphoenolpyruvate--protein phosphotransferase [K08484; EC 2.7.3.9]
npr (HWQ15_05415): PTS phosphocarrier protein NPr [K08485]
ptsN (HWQ15_05405): PTS IIA-like nitrogen regulatory protein PtsN [K02806; EC 2.7.1.-]

The pathway described above: Phosphotransferase system (PTS) - Enterobacter sp. DSM 30060
KEGG pathway ens02060
Class: Environmental Information Processing > Membrane transport

The phosphoenolpyruvate (PEP)-dependent phosphotransferase system (PTS) is a major mechanism used by bacteria for uptake of carbohydrates, particularly hexoses, hexitols, and disaccharides, where the source of energy is from PEP. The PTS consists of two general components, enzyme I (EI) and histidine phosphocarrier protein (HPr), and of membrane-bound sugar specific permeases (enzymes II). Each enzyme II (EII) complex consists of one or two hydrophobic integral membrane domains (domains C and D) and two hydrophilic domains (domains A and B). EII complexes may exist as distinct proteins or as a single multidomain protein. The PTS catalyzes the uptake of carbohydrates and their conversion into their respective phosphoesters during transport. There are four successive phosphoryl transfers in the PTS. Initial autophosphorylation of EI, using PEP as a substrate, is followed by transfer of the phosphoryl group from EI to HPr. EIIA catalyzes the self-phosphoryl transfer from HPr after which the phosphoryl group is transferred to histidine or cysteine residues of EIIB. The sugar is transported through the membrane-bound EIIC and is phosphorylated by the appropriate sugar-specific EIIB.
